Ubiquinone and other terpenoid-quinone biosynthesis in Escherichia coli BCE002 MS12
Subsystem of AGORA2 Escherichia coli BCE002 MS12, a genome-scale metabolic model of Escherichia coli BCE002 MS12, version 2.01. It holds 28 reactions and 17 genes.

1. oxidoreductase (2OMMBOX), EC 1.14.13.-
   2-Octaprenyl-3-methyl-6-methoxy-1,4-benzoquinone + NADPH + O2 => H2O + NADP+ + 2-Octaprenyl-3-methyl-5-hydroxy-6-methoxy-1,4-benzoquinone  (cytosol)
   Genes: 1116112.3.870_16.peg

2. 3-demethylubiquinone-9 3-o-methyltransferase (DMQMT2), EC 2.1.1.64
   S-Adenosyl-L-methionine + 2-Octaprenyl-3-methyl-5-hydroxy-6-methoxy-1,4-benzoquinone <=> S-Adenosyl-L-homocysteine + Ubiquinone-8  (cytosol)
   Genes: 1116112.3.2423_11.peg or 1116112.3.2423_11.peg

3. S-adenosylmethione,2-demthylmenaquinone methyltransferase (menaquinone 7) (AMMQT72)
   S-Adenosyl-L-homocysteine + Menaquinol 7 + NADP+ => 2-Demethylmenaquinone 7 + S-Adenosyl-L-methionine + NADPH  (cytosol)

4. 1,4-dihydroxy-2-naphthoate polyprenyltransferase (DHNAOT7), EC 2.5.1.74
   2-Demethylmenaquinone 7 + CO2 + NADH + Diphosphate => 1,4-Dihydroxy-2-naphthoate + all-trans-Heptaprenyl diphosphate + NAD+  (cytosol)

5. 1,4-dihydroxy-2-naphthoate octaprenyltransferase (DHNAOT)
   1,4-Dihydroxy-2-naphthoate + all-trans-Octaprenyl diphosphate => 2-Demethylmenaquinone 8 + CO2 + H+ + Diphosphate  (cytosol)
   Genes: 1116112.3.4315.peg

6. S-adenosylmethione:2-demthylmenaquinone methyltransferase (menaquinone 8) (AMMQT8r)
   2-Demethylmenaquinone 8 + S-Adenosyl-L-methionine <=> S-Adenosyl-L-homocysteine + H+ + Menaquinone 8  (cytosol)
   Genes: 1116112.3.4213.peg

7. 1,4-dihydroxy-2-naphthoate octaprenyltransferase (DHNAOT4), EC 2.5.1.74
   1,4-Dihydroxy-2-naphthoate + H+ + all-trans-Octaprenyl diphosphate => 2-Demethylmenaquinol 8 + CO2 + Diphosphate  (cytosol)

8. S-adenosylmethione:2-demthylmenaquinole methyltransferase (menaquinone 8) (AMMQLT8), EC 2.1.1.163
   2-Demethylmenaquinol 8 + S-Adenosyl-L-methionine => S-Adenosyl-L-homocysteine + H+ + Menaquinol 8  (cytosol)

9. 3-Dimethylubiquinonol 3-methyltransferase (DMQMT), EC 2.1.1.64
   2-Octaprenyl-3-methyl-5-hydroxy-6-methoxy-1,4-benzoquinol + S-Adenosyl-L-methionine => S-Adenosyl-L-homocysteine + H+ + Ubiquinol-8  (cytosol)

10. 2-octaprenyl-6-hydroxyphenol methylase (OHPHM), EC 2.1.1.222, 2.1.1.64
   2-Octaprenyl-6-hydroxyphenol + S-Adenosyl-L-methionine => 2-Octaprenyl-6-methoxyphenol + S-Adenosyl-L-homocysteine + H+  (cytosol)
   Genes: 1116112.3.2423_11.peg or 1116112.3.2423_11.peg

11. 2-octaprenyl-6-methoxyphenol hydroxylase (2OMPHH), EC 1.14.13.-
   2-Octaprenyl-6-methoxyphenol + O2 => 2-Octaprenyl-6-methoxy-1,4-benzoquinone + H2O  (cytosol)
   Genes: 1116112.3.3214.peg

12. 2-octaprenyl-6-methoxyphenol hydroxylase (anaerobic) (OMPHHX3), EC 1.14.13.-
   2-Octaprenyl-6-methoxyphenol + 2 ATP + 3 H2O + NAD+ => 2-Octaprenyl-6-methoxy-1,4-benzoquinol + 2 ADP + 3 H+ + NADH + 2 phosphate  (cytosol)

13. 2-Octaprenyl-6-methoxy-benzoquinol methylase (OMBZLM), EC 2.1.1.201
   2-Octaprenyl-6-methoxy-1,4-benzoquinol + S-Adenosyl-L-methionine => 2-Octaprenyl-3-methyl-6-methoxy- 1,4-benzoquinol + S-Adenosyl-L-homocysteine + H+  (cytosol)

14. 2-Octaprenyl-3-methyl-6-methoxy-1,4-benzoquinol hydroxylase (anaerobic) (OMMBLHX3), EC 1.14.13.-
   2-Octaprenyl-3-methyl-6-methoxy- 1,4-benzoquinol + 2 ATP + 3 H2O + NAD+ => 2-Octaprenyl-3-methyl-5-hydroxy-6-methoxy-1,4-benzoquinol + 2 ADP + 3 H+ + NADH + 2 phosphate  (cytosol)

15. Chorismate pyruvate lyase (CHRPL), EC 4.1.3.40
   chorismate => 4-hydroxybenzoate + Pyruvate  (cytosol)
   Genes: 1116112.3.4422_1.peg

16. Hydroxybenzoate octaprenyltransferase (HBZOPT), EC 2.5.1.39
   4-hydroxybenzoate + all-trans-Octaprenyl diphosphate => 3-Octaprenyl-4-hydroxybenzoate + Diphosphate  (cytosol)
   Genes: 1116112.3.4423_4.peg

17. Octaprenyl-hydroxybenzoate decarboxylase (OPHBDC), EC 4.1.1.-
   3-Octaprenyl-4-hydroxybenzoate + H+ => 2-Octaprenylphenol + CO2  (cytosol)
   Genes: 1116112.3.4221_6.peg

18. R04987 (NOPHMO), EC 1.14.13.-
   2-Octaprenylphenol + H+ + NADPH + O2 => 2-Octaprenyl-6-hydroxyphenol + H2O + NADP+  (cytosol)
   Genes: 1116112.3.3213.peg

19. 2-Octaprenylphenol hydroxylase (anaerobic) (OPHHX3)
   2-Octaprenylphenol + 2 ATP + 3 H2O + NAD+ => 2-Octaprenyl-6-hydroxyphenol + 2 ADP + 3 H+ + NADH + 2 phosphate  (cytosol)

20. 2 succinyl 6 hydroxy 2 4 cyclohexadiene 1 carboxylate synthase (2S6HCC), EC 4.2.99.20, 2.2.1.9
   2-Oxoglutarate + H+ + Isochorismate <=> 2-Succinyl-6-hydroxy-2,4-cyclohexadiene-1-carboxylate + CO2 + Pyruvate  (cytosol)

21. O-succinylbenzoate-CoA synthase (SUCBZS), EC 4.2.1.-
   2-Succinyl-6-hydroxy-2,4-cyclohexadiene-1-carboxylate => H2O + o-Succinylbenzoate  (cytosol)
   Genes: 1116112.3.2450.peg

22. o-succinylbenzoate-CoA ligase (SUCBZL), EC 6.2.1.26
   ATP + CoA + o-Succinylbenzoate => AMP + Diphosphate + O-Succinylbenzoyl-CoA  (cytosol)
   Genes: 1116112.3.2449.peg

23. 1,4-dihydroxy-2-naphthoyl-CoA synthase (DHNAS)
   H+ + O-Succinylbenzoyl-CoA => 1,4-Dihydroxy-2-naphthoyl-CoA + H2O  (cytosol)
   Genes: ECBCE002MS12_RS11390

24. 1,4-dihydroxy-2-naphthoyl-CoA hydrolase (NCOAH)
   1,4-Dihydroxy-2-naphthoyl-CoA + H2O => CoA + 1,4-Dihydroxy-2-naphthoate + H+  (cytosol)
   Genes: 1116112.3.1943.peg

25. naphthoate synthase (NPHS), EC 4.1.3.36
   O-Succinylbenzoyl-CoA => CoA + 1,4-Dihydroxy-2-naphthoate  (cytosol)
   Genes: 1116112.3.2451.peg

26. isochorismate synthase (ICHORS), EC 5.4.99.6
   chorismate <=> Isochorismate  (cytosol)
   Genes: 1116112.3.2454.peg

27. 2-succinyl-5-enolpyruvyl-6-hydroxy-3-cyclohexene-1-carboxylic-acid synthase (SEPHCHS), EC 2.2.1.9
   2-Oxoglutarate + H+ + Isochorismate => 2-Succinyl-5-enolpyruvyl-6-hydroxy-3-cyclohexene-1-carboxylate + CO2  (cytosol)
   Genes: 1116112.3.2453.peg

28. 2-succinyl-6-hydroxy-2,4-cyclohexadiene-1-carboxylate synthase (SHCHCS3), EC 4.2.99.20
   2-Succinyl-5-enolpyruvyl-6-hydroxy-3-cyclohexene-1-carboxylate => 2-Succinyl-6-hydroxy-2,4-cyclohexadiene-1-carboxylate + Pyruvate  (cytosol)
   Genes: 1116112.3.2452.peg

Genes: 1116112.3.870_16.peg, 1116112.3.3214.peg, 1116112.3.4213.peg, 1116112.3.4422_1.peg, 1116112.3.4315.peg, ECBCE002MS12_RS11390, 1116112.3.2423_11.peg, 1116112.3.4423_4.peg, 1116112.3.2454.peg, 1116112.3.1943.peg, 1116112.3.3213.peg, 1116112.3.2451.peg, 1116112.3.4221_6.peg, 1116112.3.2453.peg, 1116112.3.2452.peg, 1116112.3.2449.peg, 1116112.3.2450.peg